Pathway: Degradation of aromatic compounds - Syntrophus aciditrophicus
KEGG pathway sat01220
Organism: Syntrophus aciditrophicus (Prokaryotes > Bacteria > Thermodesulfobacteriota > Syntrophus)
Derived from the reference map by orthology, which does not show that the pathway is active here.
Class: Pathway map

Microorganisms are known to be capable of degrading diverse chemical substances including man-made chemicals in the environment that are mostly aromatic compounds. This diagram illustrates combination patterns of reaction modules for biodegradation of aromatic compounds, consisting of three main types of ring dihydroxylation modules, followed by meta- or ortho-cleavage modules, together with an optional preprocessing module for converting methyl group to carboxyl group on the aromatic ring.

Benzoyl-CoA degradation, benzoyl-CoA => 3-hydroxypimeloyl-CoA (module M00541, partly present):
1) Benzoyl-CoA => Cyclohexa-1,5-diene-1-carbonyl-CoA. Benzoyl-CoA + Reduced acceptor <=> Cyclohexa-1,5-diene-1-carbonyl-CoA + Acceptor (R10961, EC 1.3.-.-). Catalysed by benzoyl-CoA reductase subunit BamB: SYN_00261.
2) Cyclohexa-1,5-diene-1-carbonyl-CoA => 6-Hydroxycyclohex-1-ene-1-carbonyl-CoA. Cyclohexa-1,5-diene-1-carbonyl-CoA + H2O <=> 6-Hydroxycyclohex-1-ene-1-carbonyl-CoA (R05597, EC 4.2.1.100). Catalysed by cyclohexa-1,5-dienecarbonyl-CoA hydratase: SYN_01653.
3) 6-Hydroxycyclohex-1-ene-1-carbonyl-CoA => 6-Oxocyclohex-1-ene-1-carbonyl-CoA. 6-Hydroxycyclohex-1-ene-1-carbonyl-CoA + NAD+ <=> 6-Oxocyclohex-1-ene-1-carbonyl-CoA + NADH + H+ (R05581, EC 1.1.1.368). Catalysed by 6-hydroxycyclohex-1-ene-1-carbonyl-CoA dehydrogenase: SYN_01655.
4) 6-Oxocyclohex-1-ene-1-carbonyl-CoA => 3-Hydroxypimeloyl-CoA. 6-Oxocyclohex-1-ene-1-carbonyl-CoA + 2 H2O <=> 3-Hydroxypimeloyl-CoA (R05594, EC 3.7.1.21). Catalysed by 6-oxocyclohex-1-ene-carbonyl-CoA hydrolase: SYN_01654.

Further reactions:
  2-Carboxy-2,5-dihydro-5-oxofuran-2-acetate => 2-Oxo-2,3-dihydrofuran-5-acetate. 2-Carboxy-2,5-dihydro-5-oxofuran-2-acetate <=> 2-Oxo-2,3-dihydrofuran-5-acetate + CO2 (R03470, EC 4.1.1.44). Catalysed by 4-carboxymuconolactone decarboxylase: SYN_02871.
  1-Hydroxymethylnaphthalene => 1-Naphthaldehyde. 1-Hydroxymethylnaphthalene + NAD+ <=> 1-Naphthaldehyde + NADH + H+ (R06917, EC 1.1.1.1). Catalysed by alcohol dehydrogenase, propanol-preferring: SYN_01159.
  (2-Naphthyl)methanol => 2-Naphthaldehyde. (2-Naphthyl)methanol + NAD+ <=> 2-Naphthaldehyde + NADH + H+ (R06927, EC 1.1.1.1). Catalysed by alcohol dehydrogenase, propanol-preferring: SYN_01159.
